# Pentose and glucuronate interconversions - Halomonas sp. A020
KEGG pathway haaz00040
Organism: Halomonas sp. A020 (Prokaryotes > Bacteria > other Gammaproteobacteria > Halomonas)
Genes are placed on KEGG's reference pathway by orthology. The organism may not use every step.
Class: Metabolism > Carbohydrate metabolism

Reactions
  UDP-glucose <=> UDP-glucuronate. UDP-glucose + H2O + 2 NAD+ <=> UDP-glucuronate + 2 NADH + 2 H+ (R00286, EC 1.1.1.22). Catalysed by UDPglucose 6-dehydrogenase: udg (HaloA020_30470), HaloA020_35510.
  D-Xylulose <=> D-Xylulose 5-phosphate. ATP + D-Xylulose <=> ADP + D-Xylulose 5-phosphate (R01639, EC 2.7.1.17). Catalysed by xylulokinase: HaloA020_21660.
  D-Glucose 1-phosphate => UDP-glucose. UTP + D-Glucose 1-phosphate <=> Diphosphate + UDP-glucose (R00289, EC 2.7.7.9). Catalysed by UTP--glucose-1-phosphate uridylyltransferase: galU (HaloA020_35430).
  D-Ribulose 5-phosphate <=> D-Xylulose 5-phosphate (R01529, EC 5.1.3.1). Catalysed by ribulose-phosphate 3-epimerase: HaloA020_24050.
